One subsystem of GCA_006742065.1 (dienerlab/2026_strain_course), a genome-scale metabolic model of an organism or community that the file does not name: 60 reactions and 3 genes.

1. Succinyl-CoA:acetyl-CoA C-acyltransferase, EC 2.3.1.16, 2.3.1.9
   CoA + 3-Oxoadipyl-CoA => Acetyl-CoA + Succinyl-CoA  (cytosol)
   Genes: AP019716_1_414

2. acetyl-CoA:propanoyl-CoA 2-C-acetyltransferase, EC 2.3.1.16, 2.3.1.9
   Acetyl-CoA + Propionyl-CoA <=> CoA + 2-Methylacetoacetyl-CoA  (cytosol)
   Genes: AP019716_1_414

3. butanoyl-CoA:acetyl-CoA C-butanoyltransferase, EC 2.3.1.16, 2.3.1.9
   Acetyl-CoA + Butyryl-CoA <=> CoA + 3-Oxohexanoyl-CoA  (cytosol)
   Genes: AP019716_1_414

4. (S)-Hydroxyhexanoyl-CoA:NAD+ oxidoreductase, EC 1.1.1.35
   NAD + (S)-Hydroxyhexanoyl-CoA <=> H+ + NADH + 3-Oxohexanoyl-CoA  (cytosol)
   Genes: AP019716_1_321

5. Octanoyl-CoA:acetyl-CoA C-acyltransferase, EC 2.3.1.16, 2.3.1.9
   Acetyl-CoA + Octanoyl-CoA <=> CoA + 3-Oxodecanoyl-CoA  (cytosol)
   Genes: AP019716_1_414

6. (S)-Hydroxydecanoyl-CoA:NAD+ oxidoreductase, EC 1.1.1.35
   NAD + (S)-Hydroxydecanoyl-CoA <=> H+ + NADH + 3-Oxodecanoyl-CoA  (cytosol)
   Genes: AP019716_1_321

7. myristoyl-CoA:acetylCoA C-myristoyltransferase, EC 2.3.1.16, 2.3.1.9
   Acetyl-CoA + Myristoyl-CoA <=> CoA + 3-Oxopalmitoyl-CoA  (cytosol)
   Genes: AP019716_1_414

8. (S)-3-Hydroxyhexadecanoyl-CoA:NAD+ oxidoreductase, EC 1.1.1.35
   NAD + (S)-3-Hydroxyhexadecanoyl-CoA <=> H+ + NADH + 3-Oxopalmitoyl-CoA  (cytosol)
   Genes: AP019716_1_321

9. Decanoyl-CoA:acetyl-CoA C-acyltransferase, EC 2.3.1.16, 2.3.1.9
   Acetyl-CoA + Decanoyl-CoA <=> CoA + 3-Oxododecanoyl-CoA  (cytosol)
   Genes: AP019716_1_414

10. (S)-3-Hydroxydodecanoyl-CoA:NAD+ oxidoreductase, EC 1.1.1.35
   NAD + (S)-3-Hydroxydodecanoyl-CoA <=> H+ + NADH + 3-Oxododecanoyl-CoA  (cytosol)
   Genes: AP019716_1_321

11. Hexanoyl-CoA:acetyl-CoA C-acyltransferase, EC 2.3.1.16, 2.3.1.9
   Acetyl-CoA + Hexanoyl-CoA <=> CoA + 3-Oxooctanoyl-CoA  (cytosol)
   Genes: AP019716_1_414

12. (S)-Hydroxyoctanoyl-CoA:NAD+ oxidoreductase, EC 1.1.1.35
   NAD + (S)-Hydroxyoctanoyl-CoA <=> H+ + NADH + 3-Oxooctanoyl-CoA  (cytosol)
   Genes: AP019716_1_321

13. rxn03796, EC 2.3.1.16, 2.3.1.9
   CoA + Benzoyl acetyl-CoA <=> H+ + Acetyl-CoA + Benzoyl-CoA  (cytosol)
   Genes: AP019716_1_414

14. Acyl-CoA:acetyl-CoA C-acyltransferase, EC 2.3.1.16, 2.3.1.9
   Acetyl-CoA + Acyl-CoA <=> CoA + 3-Oxoacyl-CoA  (cytosol)
   Genes: AP019716_1_414

15. (3S)-3-Hydroxyacyl-CoA:NAD+ oxidoreductase, EC 1.1.1.35
   NAD + (S)-3-Hydroxyacyl-CoA <=> H+ + NADH + 3-Oxoacyl-CoA  (cytosol)
   Genes: AP019716_1_321

16. Lauroyl-CoA:acetyl-CoA C-acyltransferase, EC 2.3.1.16, 2.3.1.9
   Acetyl-CoA + Lauroyl-CoA <=> CoA + 3-Oxotetradecanoyl-CoA  (cytosol)
   Genes: AP019716_1_414

17. (S)-3-Hydroxytetradecanoyl-CoA:NAD+ oxidoreductase, EC 1.1.1.35
   H+ + NADH + 3-Oxotetradecanoyl-CoA => NAD + (S)-3-Hydroxytetradecanoyl-CoA  (cytosol)
   Genes: AP019716_1_321

18. (S)-3-Hydroxytetradecanoyl-CoA hydro-lyase, EC 4.2.1.74
   (S)-3-Hydroxytetradecanoyl-CoA <=> H2O + (2E)-Tetradecenoyl-CoA  (cytosol)
   Genes: AP019716_1_317

19. rxn07681, EC 2.3.1.16, 2.3.1.9
   Acetyl-CoA + OPC6-CoA <=> CoA + 3-Oxo-OPC8-CoA  (cytosol)
   Genes: AP019716_1_414

20. rxn07680, EC 1.1.1.35
   NAD + 3-Hydroxy-OPC8-CoA <=> H+ + NADH + 3-Oxo-OPC8-CoA  (cytosol)
   Genes: AP019716_1_321

21. rxn07685, EC 2.3.1.16, 2.3.1.9
   Acetyl-CoA + OPC4-CoA <=> CoA + 3-Oxo-OPC6-CoA  (cytosol)
   Genes: AP019716_1_414

22. rxn07684, EC 1.1.1.35
   NAD + 3-Hydroxy-OPC6-CoA <=> H+ + NADH + 3-Oxo-OPC6-CoA  (cytosol)
   Genes: AP019716_1_321

23. rxn07689, EC 2.3.1.16, 2.3.1.9
   Acetyl-CoA + (+)-7-Isojasmonic acid CoA <=> CoA + 3-Oxo-OPC4-CoA  (cytosol)
   Genes: AP019716_1_414

24. rxn07688, EC 1.1.1.35
   NAD + 3-Hydroxy-OPC4-CoA <=> H+ + NADH + 3-Oxo-OPC4-CoA  (cytosol)
   Genes: AP019716_1_321

25. rxn07727, EC 2.3.1.16, 2.3.1.9
   Acetyl-CoA + (4Z,7Z,10Z,13Z,16Z,19Z)-Docosahexaenoyl-CoA <=> CoA + (6Z,9Z,12Z,15Z,18Z,21Z)-3-Oxotetracosahexa-6,9,12,15,18,21-enoyl-CoA  (cytosol)
   Genes: AP019716_1_414

26. rxn07743, EC 2.3.1.16, 2.3.1.9
   Acetyl-CoA + (4Z,7Z,10Z,13Z,16Z)-Docosapentaenoyl-CoA <=> CoA + (6Z,9Z,12Z,15Z,18Z)-3-Oxotetracosapenta-6,9,12,15,18-enoyl-CoA  (cytosol)
   Genes: AP019716_1_414

27. 7-methyl-3-oxo-6-octenoyl-CoA:acetyl-CoA C-acyltransferase, EC 2.3.1.16, 2.3.1.9
   CoA + 7-Methyl-3-oxo-6-octenoyl-CoA <=> Acetyl-CoA + 5-Methylhex-4-enoyl-CoA  (cytosol)
   Genes: AP019716_1_414

28. 3-methylcrotonyl-CoA:acetyl-CoA C-acyltransferase, EC 2.3.1.16, 2.3.1.9
   CoA + 5-Methyl-3-oxo-4-hexenoyl-CoA <=> H+ + Acetyl-CoA + Dimethylacryloyl-CoA  (cytosol)
   Genes: AP019716_1_414

29. 3-Hydroxyisopentyl-CoA hydro-lyase, EC 4.2.1.17
   3-Hydroxyisovaleryl-CoA <=> H2O + H+ + Dimethylacryloyl-CoA  (cytosol)
   Genes: AP019716_1_317

30. (S)-3-Hydroxybutanoyl-CoA:NAD+ oxidoreductase, EC 1.1.1.35
   NAD + (S)-3-Hydroxybutyryl-CoA <=> H+ + NADH + Acetoacetyl-CoA  (cytosol)
   Genes: AP019716_1_321

31. 3-Hydroxypropionyl-CoA hydro-lyase, EC 4.2.1.116
   3-Hydroxypropanoyl-CoA <=> H2O + Acrylyl-CoA  (cytosol)
   Genes: AP019716_1_317

32. (S)-3-Hydroxydodecanoyl-CoA hydro-lyase, EC 4.2.1.74
   (S)-3-Hydroxydodecanoyl-CoA <=> H2O + (2E)-Dodecenoyl-CoA  (cytosol)
   Genes: AP019716_1_317

33. (2S,3S)-3-Hydroxy-2-methylbutanoyl-CoA hydro-liase, EC 4.2.1.150
   2-methyl-3-hydroxy-butyryl-CoA <=> H2O + Tiglyl-CoA  (cytosol)
   Genes: AP019716_1_317

34. Enoyl-CoA-hydratase-1, EC 4.2.1.17
   H2O + H+ + Tiglyl-CoA <=> 3-Hydroxy-2-methyl-butyryl-CoA  (cytosol)
   Genes: AP019716_1_317

35. (S)-3-Hydroxyisobutyryl-CoA hydro-lyase, EC 4.2.1.150
   H2O + Methacrylyl-CoA <=> (S)-3-Hydroxyisobutyryl-CoA  (cytosol)
   Genes: AP019716_1_317

36. (S)-3-Hydroxyhexadecanoyl-CoA hydro-lyase, EC 4.2.1.74
   (S)-3-Hydroxyhexadecanoyl-CoA <=> H2O + (2E)-Hexadecenoyl-CoA  (cytosol)
   Genes: AP019716_1_317

37. (S)-Hydroxydecanoyl-CoA hydro-lyase, EC 4.2.1.74
   (S)-Hydroxydecanoyl-CoA <=> H2O + (2E)-Decenoyl-CoA  (cytosol)
   Genes: AP019716_1_317

38. (S)-Hydroxyoctanoyl-CoA hydro-lyase, EC 4.2.1.74
   (S)-Hydroxyoctanoyl-CoA <=> H2O + (2E)-Octenoyl-CoA  (cytosol)
   Genes: AP019716_1_317

39. (S)-Hydroxyhexanoyl-CoA hydro-lyase, EC 4.2.1.74
   (S)-Hydroxyhexanoyl-CoA <=> H2O + (2E)-Hexenoyl-CoA  (cytosol)
   Genes: AP019716_1_317

40. 3alpha,7alpha,24-trihydroxy-5beta-cholestanoyl-CoA:NAD+ oxidoreductase, EC 1.1.1.35
   NAD + 3alpha,7alpha,24-Trihydroxy-5beta-cholestanoyl-CoA <=> H+ + NADH + 3alpha,7alpha-Dihydroxy-5beta-24-oxocholestanoyl-CoA  (cytosol)
   Genes: AP019716_1_321

41. acetyl-CoA C-acyltransferase, putative / 3-ketoacyl-CoA thiolase, putative, EC 2.3.1.16, 2.3.1.9
   CoA + 3alpha,7alpha-Dihydroxy-5beta-24-oxocholestanoyl-CoA => Propionyl-CoA + Chenodeoxyglycocholoyl-CoA  (cytosol)
   Genes: AP019716_1_414

42. 3alpha,7alpha,12alpha,24-tetrahydroxy-5beta-cholestanoyl-CoA:NAD+ oxidoreductase, EC 1.1.1.35
   NAD + 3alpha,7alpha,12alpha,24-Tetrahydroxy-5beta-cholestanoyl-CoA <=> H+ + NADH + 3alpha,7alpha,12alpha-Trihydroxy-5beta-24-oxocholestanoyl-CoA  (cytosol)
   Genes: AP019716_1_321

43. 3alpha,7alpha,12alpha,24-tetrahydroxy-5beta-cholestanoyl-CoA:NAD+ oxidoreductase, EC 1.1.1.35
   NAD + (24R,25R)-3alpha,7alpha,12alpha,24-Tetrahydroxy-5beta-cholestan-26- oyl-CoA <=> H+ + NADH + 3alpha,7alpha,12alpha-Trihydroxy-5beta-24-oxocholestanoyl-CoA  (cytosol)
   Genes: AP019716_1_321

44. (3S)-3-Hydroxyacyl-CoA:NAD+ oxidoreductase, EC 1.1.1.35
   NAD + (Hydroxymethylphenyl)succinyl-CoA <=> H+ + NADH + Benzoylsuccinyl-CoA  (cytosol)
   Genes: AP019716_1_321

45. cis-2-Methyl-5-isopropylhexa-2,5-dienoyl-CoA hydro-lyase, EC 4.2.1.17
   H2O + cis-2-Methyl-5-isopropylhexa-2,5-dienoyl-CoA <=> 3-Hydroxy-2,6-dimethyl-5-methylene-heptanoyl-CoA  (cytosol)
   Genes: AP019716_1_317

46. trans-2-Methyl-5-isopropylhexa-2,5-dienoyl-CoA hydro-lyase, EC 4.2.1.17
   H2O + trans-2-Methyl-5-isopropylhexa-2,5-dienoyl-CoA <=> 3-Hydroxy-2,6-dimethyl-5-methylene-heptanoyl-CoA  (cytosol)
   Genes: AP019716_1_317

47. (S)-3-hydroxyacyl-CoA:NAD+ oxidoreductase, EC 1.1.1.35
   H+ + NADH + 3-Oxoadipyl-CoA => NAD + (3S)-3-Hydroxyadipyl-CoA  (cytosol)
   Genes: AP019716_1_321

48. (3S)-3-hydroxyacyl-CoA hydro-lyase, EC 4.2.1.17
   H2O + 5-Carboxy-2-pentenoyl-CoA <=> H+ + (3S)-3-Hydroxyadipyl-CoA  (cytosol)
   Genes: AP019716_1_317

49. (3S)-3-Hydroxyacyl-CoA hydro-lyase, EC 4.2.1.74
   (S)-3-Hydroxyacyl-CoA <=> H2O + trans-2-Enoyl-CoA  (cytosol)
   Genes: AP019716_1_317

50. (3R)-3-Hydroxyacyl-CoA hydro-lyase, EC 4.2.1.17
   (R)-3-Hydroxyacyl-CoA <=> H2O + cis-2,3-Dehydroacyl-CoA  (cytosol)
   Genes: AP019716_1_317

51. rxn07679, EC 4.2.1.74
   3-Hydroxy-OPC8-CoA <=> H2O + trans-2-Enoyl-OPC8-CoA  (cytosol)
   Genes: AP019716_1_317

52. rxn07683, EC 4.2.1.74
   3-Hydroxy-OPC6-CoA <=> H2O + trans-2-Enoyl-OPC6-CoA  (cytosol)
   Genes: AP019716_1_317

53. rxn07687, EC 4.2.1.74
   3-Hydroxy-OPC4-CoA <=> H2O + trans-2-Enoyl-OPC4-CoA  (cytosol)
   Genes: AP019716_1_317

54. 3-hydroxy-5-methylhex-4-enoyl-CoA hydro-lyase, EC 4.2.1.17
   H2O + (2E)-5-Methylhexa-2,4-dienoyl-CoA <=> 3-Hydroxy-5-methylhex-4-enoyl-CoA  (cytosol)
   Genes: AP019716_1_317

55. 3-hydroxy-5-methylhex-4-enoyl-CoA:NAD+ oxidoreductase, EC 1.1.1.35
   NAD + 3-Hydroxy-5-methylhex-4-enoyl-CoA <=> H+ + NADH + 5-Methyl-3-oxo-4-hexenoyl-CoA  (cytosol)
   Genes: AP019716_1_321

56. 3-hydroxyacyl-CoA dehydratase (3-hydroxyoctadecanoyl-CoA), EC 4.2.1.17
   (S)-3-Hydroxyoctadecanoyl-CoA <=> H2O + (2E)-Octadecenoyl-CoA  (cytosol)
   Genes: AP019716_1_317

57. 3-hydroxyacyl-CoA dehydrogenase (3-oxooctadecanoyl-CoA), EC 1.1.1.35
   NAD + (S)-3-Hydroxyoctadecanoyl-CoA => H+ + NADH + 3-Oxostearoyl-CoA  (cytosol)
   Genes: AP019716_1_321

58. 3-ketoacyl-CoA thiolase, EC 2.3.1.16, 2.3.1.9
   CoA + 3-Oxostearoyl-CoA => H+ + Acetyl-CoA + Palmitoyl-CoA  (cytosol)
   Genes: AP019716_1_414

59. Enoyl-CoA hydratase, EC 4.2.1.17
   H2O + H+ + Methacrylyl-CoA <=> 3-Hydroxyisobutyryl-CoA  (cytosol)
   Genes: AP019716_1_317

60. 3-Hydroxy-2-methylpropanoate:NAD+ oxidoreductase, EC 1.1.1.35
   NAD + (2R)-3-hydroxy-2-methylpropanoate <=> H+ + NADH + (2S)-2-methyl-3-oxopropanoate  (cytosol)
   Genes: AP019716_1_321

Subsystem: fatty acid beta-oxidation I